One subsystem of AGORA2 Salmonella enterica subsp enterica serovar Newport str CVM 21538, a genome-scale metabolic model of Salmonella enterica subsp enterica serovar Newport str CVM 21538, version 2.01: 33 reactions and 54 genes.

- 2-Dehydro-3-deoxy-L-pentonate <=> glycolaldehyde + Pyruvate in the cytosol. 2-dehydro-3-deoxy-D-pentonate aldolase, encoded by WP_001198739.1.
- 2-Dehydro-3-deoxy-D-fuconate <=> (R)-lactaldehyde + Pyruvate in the cytosol. 2-Dehydro-3-deoxy-D-fuconate glycolaldehyde, encoded by WP_001198739.1.
- H+ + (R)-lactaldehyde + NADH <=> (R)-propane-1,2-diol + NAD+ in the cytosol. lacaldehyde reductase (R-propane-1,2-diol forming) (EC 1.1.1.77), encoded by WP_000009249.1 or WP_000013570.1 or SEEN538_RS04345.
- H+ + (R)-lactaldehyde + NADPH <=> (R)-propane-1,2-diol + NADP+ in the cytosol. Lacaldehyde reductase (R-propane-1,2-diol forming), NADPH (EC 1.1.1.21), encoded by SEEN538_RS09040.
- D-ribulose 5-phosphate(2-) <=> D-Arabinose 5-phosphate in the cytosol. arabinose-5-phosphate isomerase (EC 5.3.1.13), encoded by SEEN538_RS02495 or (SEEN538_RS04105 or SEEN538_RS04100).
- D-Arabinose + ATP <=> ADP + D-Arabinose 5-phosphate + H+ in the cytosol. ATP:D-arabinose 5-phosphotransferase, encoded by SEEN538_RS24445.
- D-Altronate => 2-Dehydro-3-deoxy-D-gluconate + H2O in the cytosol. altronate hydrolase (EC 4.2.1.7), encoded by SEEN538_RS16805.
- 2-Dehydro-3-deoxy-D-gluconate + ATP => 2-Dehydro-3-deoxy-D-gluconate 6-phosphate + ADP + H+ in the cytosol. 2-dehydro-3-deoxygluconokinase (EC 2.7.1.178, 2.7.1.45), encoded by SEEN538_RS00980.
- 2-Dehydro-3-deoxy-D-gluconate + NAD+ <=> 2,5-Diketo-3-deoxy-D-gluconate + H+ + NADH in the cytosol. 2-deoxy-D-gluconate 3-dehydrogenase, encoded by WP_000602491.1 or SEEN538_RS04110.
- L-arabinose <=> L-Ribulose in the cytosol. L-arabinose isomerase (EC 5.3.1.4), encoded by (SEEN538_RS19725 or WP_000151691.1) or (SEEN538_RS08855 or WP_001170623.1 or SEEN538_RS12280 or SEEN538_RS23030 or SEEN538_RS08735).
- 2-Deoxy-D-gluconate + NAD+ <=> 3-Dehydro-2-deoxy-D-gluconate + H+ + NADH in the cytosol. 2-deoxy-D-gluconate 3-dehydrogenase, encoded by SEEN538_RS04110 or WP_000602491.1.
- D-ribose <=> D-ribulose in the cytosol. D ribose aldose ketose isomerase, encoded by SEEN538_RS10875.
- GDP-4-dehydro-6-deoxy-alpha-D-mannose(2-) <=> GDP-4-keto-6-L-deoxygalactose in the cytosol. GDP-4-keto-6-deoxy-D-mannose Epimerase, encoded by WP_001041685.1.
- GDP-4-keto-6-L-deoxygalactose + H+ + NADPH <=> GDP-L-fucose(2-) + NADP+ in the cytosol. GDP-4-keto-6-L-deoxygalactose Reductase, encoded by WP_001041685.1.
- L-Galactono-1,4-lactone + O2 <=> L-ascorbate + Hydrogen peroxide + H+ in the cytosol. L-Galactono-1,4-lactone:oxygen 3-oxidoreductase, encoded by WP_000853982.1.
- D-gluconate + NAD+ <=> 5-Dehydro-D-gluconate + H+ + NADH in the cytosol. D-Gluconate:NAD+ 5-oxidoreductase, encoded by WP_000998685.1.
- gamma-D-Galactonolactone + H2O <=> D-Galactonate + H+ in the cytosol. D-Galactono-1,4-lactone hydroxyacylhydrolase, encoded by WP_000365078.1 or WP_000560527.1.
- ATP + D-Galacturonate <=> ADP + D-Galacturonate 1-phosphate in the cytosol. ATP:D-galacturonate 1-phosphotransferase, encoded by WP_000132080.1.
- D-glucuronate <=> D-Fructuronate in the cytosol. glucuronate isomerase (D-glucuronate) (EC 5.3.1.12), encoded by SEEN538_RS03400 or WP_000190180.1.
- D-Mannonate + NAD+ <=> D-Fructuronate + H+ + NADH in the cytosol. Mannonate oxidoreductase (EC 1.1.1.57), encoded by (SEEN538_RS03690 or SEEN538_RS03405 or SEEN538_RS12060) or WP_000437129.1.
- D-Galacturonate <=> D-Tagaturonate in the cytosol. glucuronate isomerase (D-galacturonate) (EC 5.3.1.12), encoded by SEEN538_RS03400 or WP_000190180.1.
- 3-keto-L-gulonate-6-phosphate + H+ => CO2 + L-Xylulose 5-phosphate in the cytosol. 3-keto-L-gulonate 6-phosphate decarboxylase (EC 4.1.1.85), encoded by SEEN538_RS21330.
- L-Ribulose 5-phosphate <=> L-Xylulose 5-phosphate in the cytosol. L-ribulose-5-phosphate 3-epimerase (EC 5.1.3.22, 5.-.-.-), encoded by 796731.3.3157_38.peg or 796731.3.3311_38.peg or 796731.3.4495_38.peg.
- D-Mannonate => 2-Dehydro-3-deoxy-D-gluconate + H2O in the cytosol. D-mannonate hydrolyase (EC 4.2.1.8), encoded by SEEN538_RS03410 or WP_000815479.1.
- ATP + D-ribulose 5-phosphate(2-) <=> ADP + H+ + D-Ribulose 1,5-bisphosphate in the cytosol. ATP:D-ribulose-5-phosphate 1-phosphotransferase (EC 2.7.1.19), encoded by WP_001274690.1 or SEEN538_RS20390.
- L-Ribulose 5-phosphate <=> D-xylulose 5-phosphate(2-) in the cytosol. L-ribulose-phosphate 4-epimerase (EC 5.1.3.4), encoded by WP_000888689.1 or WP_000893167.1 or SEEN538_RS19730.
- ATP + L-xylulose <=> ADP + H+ + L-Xylulose 1-phosphate in the cytosol. Rhamnulokinase (EC 2.7.1.5), encoded by SEEN538_RS23360 or WP_000143957.1.
- Undecaprenyl phosphate + UDP-D-galactose(2-) <=> alpha-D-Galactosyl-diphosphoundecaprenol + UMP in the cytosol. UDP galactose:undecaprenyl-phosphate galactose phosphotransferase, encoded by SEEN538_RS08865.
- UDPglucose <=> H2O + UDP-4-dehydro-6-deoxy-D-glucose in the cytosol. UDP-glucose 4,6-hydro-lyase (UDP-4-dehydro-6-deoxy-D-glucose-forming), encoded by WP_000815479.1 or SEEN538_RS03410.
- H2O + 2 NAD+ + UDPglucose <=> 3 H+ + 2 NADH + UDP-D-glucuronate in the cytosol. UDPglucoseNAD+ oxidoreductase (EC 1.1.1.22), encoded by WP_000704825.1 or SEEN538_RS08880.
- aldehydo-D-xylose <=> D-xylulose in the cytosol. xylose isomerase (EC 5.3.1.5), encoded by (WP_001149561.1 or SEEN538_RS00725) or (SEEN538_RS22245 or WP_000790036.1).
- 3-dehydro-L-gulonate + NADP+ <=> (4R,5S)-4,5,6-trihydroxy-2,3-dioxohexanoate + H+ + NADPH in the cytosol. 3-Dehydro-L-gulonate:NAD+ 2-oxidoreductase (EC 1.1.1.130), encoded by SEEN538_RS00685 or SEEN538_RS00685.
- (4R,5S)-4,5,6-trihydroxy-2,3-dioxohexanoate + H+ + NADH => 3-dehydro-L-gulonate + NAD+ in the cytosol. 2,3 dioxo-L-gulonate reductase (EC 1.1.1.-), encoded by SEEN538_RS00685 or SEEN538_RS00685.

Genes: WP_001198739.1, SEEN538_RS00685, SEEN538_RS02495, SEEN538_RS04105, SEEN538_RS04100, SEEN538_RS16805, SEEN538_RS24445, SEEN538_RS19725, WP_000151691.1, SEEN538_RS08855, WP_001170623.1, SEEN538_RS12280, SEEN538_RS23030, SEEN538_RS08735, SEEN538_RS00980, WP_000602491.1, SEEN538_RS04110, SEEN538_RS10875, WP_001041685.1, WP_000853982.1, WP_000998685.1, WP_000365078.1, WP_000560527.1, WP_000132080.1, SEEN538_RS03400, WP_000190180.1, SEEN538_RS21330, WP_000009249.1, WP_000013570.1, SEEN538_RS04345, SEEN538_RS09040, SEEN538_RS03690, SEEN538_RS03405, SEEN538_RS12060, WP_000437129.1, SEEN538_RS03410, WP_000815479.1, WP_001274690.1, SEEN538_RS20390, 796731.3.3157_38.peg, 796731.3.3311_38.peg, 796731.3.4495_38.peg, WP_000888689.1, WP_000893167.1, SEEN538_RS19730, SEEN538_RS23360, WP_000143957.1, SEEN538_RS08865, WP_000704825.1, SEEN538_RS08880, WP_001149561.1, SEEN538_RS00725, SEEN538_RS22245, WP_000790036.1

Subsystem: Pentose and glucuronate interconversions